bsubtilis (hollowjellyfish0405/GEM-Analysis-gapseq-AlphaGEM-Zebrafish): histamine degradation
Organism: an organism or community that the file does not name
24 reactions and 12 genes.

- H2O + NADP + 2,5-Dioxopentanoate <=> 2 H+ + 2-Oxoglutarate + NADPH in the cytosol. 2,5-dioxopentanoate:NADP+ 5-oxidoreductase (EC 1.2.1.26), encoded by sp_O06478_O06478 or sp_O34660_O34660 or sp_P39616_P39616 or sp_P39634_P39634 or sp_P42236_P42236 or sp_P42412_P42412 or sp_P46329_P46329 or sp_P71016_P71016 or sp_P94358_P94358 or sp_P94391_P94391 or sp_P94428_P94428. KEGG R00264; MetaNetX MNXR106443.
- H2O + NAD + Acetaldehyde => 2 H+ + NADH + Acetate in the cytosol. Acetaldehyde:NAD+ oxidoreductase (EC 1.2.1.3, 1.1.1.70), encoded by sp_O06478_O06478 or sp_O34660_O34660 or sp_P39616_P39616 or sp_P39634_P39634 or sp_P42236_P42236 or sp_P42412_P42412 or sp_P46329_P46329 or sp_P71016_P71016 or sp_P94358_P94358 or sp_P94391_P94391 or sp_P94428_P94428. KEGG R00710; MetaNetX MNXR95749.
- 2 H+ + NADH + beta-Alanine <=> H2O + NAD + 3-Aminopropanal in the cytosol. 3-aminopropanal:NAD+ oxidoreductase (EC 1.2.1.3, 1.1.1.70), encoded by sp_O06478_O06478 or sp_O34660_O34660 or sp_P39616_P39616 or sp_P39634_P39634 or sp_P42236_P42236 or sp_P42412_P42412 or sp_P46329_P46329 or sp_P71016_P71016 or sp_P94358_P94358 or sp_P94391_P94391 or sp_P94428_P94428. KEGG R00904; MetaNetX MNXR95748.
- H2O + NAD + D-Glyceraldehyde => 2 H+ + NADH + Glycerate in the cytosol. D-Glyceraldehyde:NAD+ oxidoreductase (EC 1.2.1.3, 1.1.1.70), encoded by sp_O06478_O06478 or sp_O34660_O34660 or sp_P39616_P39616 or sp_P39634_P39634 or sp_P42236_P42236 or sp_P42412_P42412 or sp_P46329_P46329 or sp_P71016_P71016 or sp_P94358_P94358 or sp_P94391_P94391 or sp_P94428_P94428. KEGG R01752; MetaNetX MNXR100310.
- H2O + NADP + 4-Aminobutanal => 2 H+ + NADPH + GABA in the cytosol. 4-Aminobutyraldehyde:NAD+ oxidoreductase (EC 1.2.1.3, 1.1.1.70), encoded by sp_O06478_O06478 or sp_O34660_O34660 or sp_P39616_P39616 or sp_P39634_P39634 or sp_P42236_P42236 or sp_P42412_P42412 or sp_P46329_P46329 or sp_P71016_P71016 or sp_P94358_P94358 or sp_P94391_P94391 or sp_P94428_P94428. KEGG R01986; MetaNetX MNXR94991.
- H2O + O2 + Tryptamine => H2O2 + NH3 + Indoleacetaldehyde in the cytosol. Tryptamine:oxygen oxidoreductase(deaminating)(flavin-containing) (EC 1.4.3.21, 1.4.3.4, 1.4.3.9), encoded by sp_O34363_O34363. KEGG R02173; MetaNetX MNXR104952.
- H2O + NAD + Indoleacetaldehyde <=> 2 H+ + NADH + Indoleacetate in the cytosol. Indole-3-acetaldehyde:NAD+ oxidoreductase (EC 1.2.1.3, 1.1.1.70), encoded by sp_O06478_O06478 or sp_O34660_O34660 or sp_P39616_P39616 or sp_P39634_P39634 or sp_P42236_P42236 or sp_P42412_P42412 or sp_P46329_P46329 or sp_P71016_P71016 or sp_P94358_P94358 or sp_P94391_P94391 or sp_P94428_P94428. KEGG R02678; MetaNetX MNXR95744.
- H2O + NAD + 4-Aminobutanal => 2 H+ + NADH + GABA in the cytosol. 4-aminobutanal:NAD+ 1-oxidoreductase (EC 1.2.1.3, 1.1.1.70), encoded by sp_O06478_O06478 or sp_O34660_O34660 or sp_P39616_P39616 or sp_P39634_P39634 or sp_P42236_P42236 or sp_P42412_P42412 or sp_P46329_P46329 or sp_P71016_P71016 or sp_P94358_P94358 or sp_P94391_P94391 or sp_P94428_P94428. KEGG R02549; MetaNetX MNXR95191.
- H2O + NAD + 2-Propyn-1-al <=> 2 H+ + NADH + Propynoate in the cytosol. 2-Propyn-1-al:NAD+ oxidoreductase (EC 1.2.1.3, 1.1.1.70), encoded by sp_O06478_O06478 or sp_O34660_O34660 or sp_P39616_P39616 or sp_P39634_P39634 or sp_P42236_P42236 or sp_P42412_P42412 or sp_P46329_P46329 or sp_P71016_P71016 or sp_P94358_P94358 or sp_P94391_P94391 or sp_P94428_P94428. KEGG R02940; MetaNetX MNXR107839.
- 2 H2O + NAD + Glucurone => 3 H+ + NADH + D-Glucarate in the cytosol. D-Glucuronolactone:NAD+ oxidoreductase (EC 1.2.1.3, 1.1.1.70), encoded by sp_O06478_O06478 or sp_O34660_O34660 or sp_P39616_P39616 or sp_P39634_P39634 or sp_P42236_P42236 or sp_P42412_P42412 or sp_P46329_P46329 or sp_P71016_P71016 or sp_P94358_P94358 or sp_P94391_P94391 or sp_P94428_P94428. KEGG R02957; MetaNetX MNXR95753.
- H2O + NAD + 4-Trimethylammoniobutanal <=> 2 H+ + NADH + gamma-butyrobetaine in the cytosol. 4-Trimethylammoniobutanal:NAD+ 1-oxidoreductase (EC 1.2.1.47), encoded by sp_O06478_O06478 or sp_O34660_O34660 or sp_P39616_P39616 or sp_P39634_P39634 or sp_P42236_P42236 or sp_P42412_P42412 or sp_P46329_P46329 or sp_P71016_P71016 or sp_P94358_P94358 or sp_P94391_P94391 or sp_P94428_P94428. KEGG R03283; MetaNetX MNXR108074.
- H2O + NAD + Protocatechuatealdehyde <=> 2 H+ + NADH + Homoprotocatechuate in the cytosol. 3,4-Dihydroxyphenylacetaldehyde:NAD+ oxidoreductase (EC 1.2.1.29), encoded by sp_O06478_O06478 or sp_O34660_O34660 or sp_P39616_P39616 or sp_P39634_P39634 or sp_P42236_P42236 or sp_P42412_P42412 or sp_P46329_P46329 or sp_P71016_P71016 or sp_P94358_P94358 or sp_P94391_P94391 or sp_P94428_P94428. KEGG R03300; MetaNetX MNXR94831.
- H2O + NAD + 3-Oxo-2-methylpropanoate <=> 2 H+ + NADH + Methylmalonate in the cytosol. (S)-Methylmalonate semialdehyde:NAD+ oxidoreductase (EC 1.2.1.3, 1.1.1.70), encoded by sp_O06478_O06478 or sp_O34660_O34660 or sp_P39616_P39616 or sp_P39634_P39634 or sp_P42236_P42236 or sp_P42412_P42412 or sp_P46329_P46329 or sp_P71016_P71016 or sp_P94358_P94358 or sp_P94391_P94391 or sp_P94428_P94428.
- H2O + NAD + Imidazole acetaldehyde <=> 2 H+ + NADH + 4-Imidazoleacetate in the cytosol. Imidazole acetaldehyde:NAD+ oxidoreductase (EC 1.2.1.3, 1.1.1.70), encoded by sp_O06478_O06478 or sp_O34660_O34660 or sp_P39616_P39616 or sp_P39634_P39634 or sp_P42236_P42236 or sp_P42412_P42412 or sp_P46329_P46329 or sp_P71016_P71016 or sp_P94358_P94358 or sp_P94391_P94391 or sp_P94428_P94428. KEGG R04065; MetaNetX MNXR95745.
- H2O + NAD + 3alpha,7alpha-Dihydroxy-5beta-cholestan-26-al <=> 2 H+ + NADH + 3alpha,7alpha-Dihydroxy-5beta-cholestanate in the cytosol. 3alpha,7alpha-Dihydroxy-5beta-cholestan-26-al:NAD+ oxidoreductase (EC 1.2.1.3, 1.1.1.70), encoded by sp_O06478_O06478 or sp_O34660_O34660 or sp_P39616_P39616 or sp_P39634_P39634 or sp_P42236_P42236 or sp_P42412_P42412 or sp_P46329_P46329 or sp_P71016_P71016 or sp_P94358_P94358 or sp_P94391_P94391 or sp_P94428_P94428. KEGG R04506; MetaNetX MNXR108934.
- H2O + NAD + 3,4-Dihydroxymandelaldehyde <=> 2 H+ + NADH + Dihydroxymandelic acid in the cytosol. 3,4-Dihydroxymandelaldehyde:NAD+ oxidoreductase (EC 1.2.1.3, 1.1.1.70), encoded by sp_O06478_O06478 or sp_O34660_O34660 or sp_P39616_P39616 or sp_P39634_P39634 or sp_P42236_P42236 or sp_P42412_P42412 or sp_P46329_P46329 or sp_P71016_P71016 or sp_P94358_P94358 or sp_P94391_P94391 or sp_P94428_P94428. KEGG R04882; MetaNetX MNXR109188.
- H2O + NAD + 3-Methoxy-4-hydroxyphenylglycolaldehyde <=> 2 H+ + NADH + Vanillylmandelic acid in the cytosol. 3-Methoxy-4-hydroxyphenylglycolaldehyde:NAD+ oxidoreductase (EC 1.2.1.3, 1.1.1.70), encoded by sp_O06478_O06478 or sp_O34660_O34660 or sp_P39616_P39616 or sp_P39634_P39634 or sp_P42236_P42236 or sp_P42412_P42412 or sp_P46329_P46329 or sp_P71016_P71016 or sp_P94358_P94358 or sp_P94391_P94391 or sp_P94428_P94428. KEGG R04891; MetaNetX MNXR109196.
- H2O + NAD + 5-Hydroxyindoleacetaldehyde <=> 2 H+ + NADH + 5-Hydroxyindoleacetate in the cytosol. 5-Hydroxyindoleacetaldehyde:NAD+ oxidoreductase (EC 1.2.1.3, 1.1.1.70), encoded by sp_O06478_O06478 or sp_O34660_O34660 or sp_P39616_P39616 or sp_P39634_P39634 or sp_P42236_P42236 or sp_P42412_P42412 or sp_P46329_P46329 or sp_P71016_P71016 or sp_P94358_P94358 or sp_P94391_P94391 or sp_P94428_P94428. KEGG R04903; MetaNetX MNXR109205.
- H2O + NAD + N4-Acetylaminobutanal <=> 2 H+ + NADH + 4-Acetamidobutanoate in the cytosol. N4-Acetylaminobutanal:NAD+ oxidoreductase (EC 1.2.1.3, 1.1.1.70), encoded by sp_O06478_O06478 or sp_O34660_O34660 or sp_P39616_P39616 or sp_P39634_P39634 or sp_P42236_P42236 or sp_P42412_P42412 or sp_P46329_P46329 or sp_P71016_P71016 or sp_P94358_P94358 or sp_P94391_P94391 or sp_P94428_P94428. KEGG R05050; MetaNetX MNXR101805.
- H2O + NAD + 2-Chloroethanal <=> 2 H+ + NADH + Chloroacetic acid in the cytosol. Chloroacetaldehyde:NAD+ oxidoreductase (EC 1.2.1.3, 1.1.1.70), encoded by sp_O06478_O06478 or sp_O34660_O34660 or sp_P39616_P39616 or sp_P39634_P39634 or sp_P42236_P42236 or sp_P42412_P42412 or sp_P46329_P46329 or sp_P71016_P71016 or sp_P94358_P94358 or sp_P94391_P94391 or sp_P94428_P94428. KEGG R05286; MetaNetX MNXR109457.
- H2O + NAD + Perillaldehyde <=> 2 H+ + NADH + Perillic acid in the cytosol. Aldehyde:NAD+ oxidoreductase (EC 1.2.1.3, 1.1.1.70), encoded by sp_O06478_O06478 or sp_O34660_O34660 or sp_P39616_P39616 or sp_P39634_P39634 or sp_P42236_P42236 or sp_P42412_P42412 or sp_P46329_P46329 or sp_P71016_P71016 or sp_P94358_P94358 or sp_P94391_P94391 or sp_P94428_P94428. KEGG R06366; MetaNetX MNXR110183.
- H2O + NAD + octanal <=> 2 H+ + NADH + octanoate in the cytosol. 1-octanal dehydrogenase (NAD+) (EC 1.2.1.3, 1.1.1.70), encoded by sp_O06478_O06478 or sp_O34660_O34660 or sp_P39616_P39616 or sp_P39634_P39634 or sp_P42236_P42236 or sp_P42412_P42412 or sp_P46329_P46329 or sp_P71016_P71016 or sp_P94358_P94358 or sp_P94391_P94391 or sp_P94428_P94428. MetaNetX MNXR95760.
- H2O + NAD + 1-Octanal <=> 2 H+ + NADH + octanoate in the cytosol. fatty aldehyde dehydrogenase (EC 1.2.1.3, 1.1.1.70), encoded by sp_O06478_O06478 or sp_O34660_O34660 or sp_P39616_P39616 or sp_P39634_P39634 or sp_P42236_P42236 or sp_P42412_P42412 or sp_P46329_P46329 or sp_P71016_P71016 or sp_P94358_P94358 or sp_P94391_P94391 or sp_P94428_P94428.
- H2O + NAD + 3-Butyn-1-al <=> 2 H+ + NADH + 3-Butynoate in the cytosol. 3-Butyn-1-al:NAD+ oxidoreductase (EC 1.2.1.3, 1.1.1.70), encoded by sp_O06478_O06478 or sp_O34660_O34660 or sp_P39616_P39616 or sp_P39634_P39634 or sp_P42236_P42236 or sp_P42412_P42412 or sp_P46329_P46329 or sp_P71016_P71016 or sp_P94358_P94358 or sp_P94391_P94391 or sp_P94428_P94428.

Genes: sp_O06478_O06478, sp_O34660_O34660, sp_P39616_P39616, sp_P39634_P39634, sp_P42236_P42236, sp_P42412_P42412, sp_P46329_P46329, sp_P71016_P71016, sp_P94358_P94358, sp_P94391_P94391, sp_P94428_P94428, sp_O34363_O34363